Metabolic pathways - Bacillus sp. WP8 (part 2 of 7)
KEGG pathway bacw01100
Organism: Bacillus sp. WP8 (Prokaryotes > Bacteria > Bacilli > Bacillus)
Derived from the reference map by orthology, which does not show that the pathway is active here.

Histidine biosynthesis, PRPP => histidine (module M00026, complete in this genome):
(3) Phosphoribosyl-AMP <=> 5-(5-Phospho-D-ribosylaminoformimino)-1-(5-phosphoribosyl)-imidazole-4-carboxamide. Phosphoribosyl-AMP + H2O <=> 5-(5-Phospho-D-ribosylaminoformimino)-1-(5-phosphoribosyl)-imidazole-4-carboxamide (R04037, EC 3.5.4.19). Catalysed by phosphoribosyl-AMP cyclohydrolase / phosphoribosyl-ATP pyrophosphohydrolase: QR42_15710.
(4) 5-(5-Phospho-D-ribosylaminoformimino)-1-(5-phosphoribosyl)-imidazole-4-carboxamide <=> N-(5'-Phospho-D-1'-ribulosylformimino)-5-amino-1-(5''-phospho-D-ribosyl)-4-imidazolecarboxamide (R04640, EC 5.3.1.16). Catalysed by phosphoribosylformimino-5-aminoimidazole carboxamide ribotide isomerase: QR42_15720.
(5) N-(5'-Phospho-D-1'-ribulosylformimino)-5-amino-1-(5''-phospho-D-ribosyl)-4-imidazolecarboxamide <=> D-erythro-1-(Imidazol-4-yl)glycerol 3-phosphate. N-(5'-Phospho-D-1'-ribulosylformimino)-5-amino-1-(5''-phospho-D-ribosyl)-4-imidazolecarboxamide + L-Glutamine <=> D-erythro-1-(Imidazol-4-yl)glycerol 3-phosphate + 1-(5'-Phosphoribosyl)-5-amino-4-imidazolecarboxamide + L-Glutamate (R04558, EC 4.3.2.10). Catalysed by imidazole glycerol-phosphate synthase subunit HisF: QR42_15715; imidazole glycerol-phosphate synthase subunit HisH: hisH (QR42_15725).
(6) D-erythro-1-(Imidazol-4-yl)glycerol 3-phosphate <=> 3-(Imidazol-4-yl)-2-oxopropyl phosphate. D-erythro-1-(Imidazol-4-yl)glycerol 3-phosphate <=> 3-(Imidazol-4-yl)-2-oxopropyl phosphate + H2O (R03457, EC 4.2.1.19). Catalysed by imidazoleglycerol-phosphate dehydratase: QR42_15730.
(7) 3-(Imidazol-4-yl)-2-oxopropyl phosphate <=> L-Histidinol phosphate. L-Histidinol phosphate + 2-Oxoglutarate <=> 3-(Imidazol-4-yl)-2-oxopropyl phosphate + L-Glutamate (R03243, EC 2.6.1.9). Catalysed by histidinol-phosphate aminotransferase: QR42_10105.
(8) L-Histidinol phosphate <=> L-Histidinol. L-Histidinol phosphate + H2O <=> L-Histidinol + Orthophosphate (R03013, EC 3.1.3.15). Catalysed by histidinol-phosphatase (PHP family): QR42_13150.
(9) L-Histidinol <=> L-Histidinal. L-Histidinol + NAD+ <=> L-Histidinal + NADH + H+ (R03012, EC 1.1.1.23). Catalysed by histidinol dehydrogenase: QR42_15735.
(10) L-Histidinal <=> L-Histidine. L-Histidinal + H2O + NAD+ <=> L-Histidine + NADH + H+ (R01163, EC 1.1.1.23). Catalysed by histidinol dehydrogenase: QR42_15735.

Lysine biosynthesis, acetyl-DAP pathway, aspartate => lysine (module M00525, complete in this genome):
(1) L-Aspartate <=> 4-Phospho-L-aspartate. ATP + L-Aspartate <=> ADP + 4-Phospho-L-aspartate (R00480, EC 2.7.2.4). Catalysed by aspartate kinase: QR42_02145, QR42_08115, QR42_12645.
(2) 4-Phospho-L-aspartate <=> L-Aspartate 4-semialdehyde. L-Aspartate 4-semialdehyde + Orthophosphate + NADP+ <=> 4-Phospho-L-aspartate + NADPH + H+ (R02291, EC 1.2.1.11). Catalysed by aspartate-semialdehyde dehydrogenase: QR42_08110.
(3) L-Aspartate 4-semialdehyde <=> (2S,4S)-4-Hydroxy-2,3,4,5-tetrahydrodipicolinate. L-Aspartate 4-semialdehyde + Pyruvate <=> (2S,4S)-4-Hydroxy-2,3,4,5-tetrahydrodipicolinate + H2O (R10147, EC 4.3.3.7). Catalysed by 4-hydroxy-tetrahydrodipicolinate synthase: QR42_01810, QR42_08120.
(4) (2S,4S)-4-Hydroxy-2,3,4,5-tetrahydrodipicolinate <=> 2,3,4,5-Tetrahydrodipicolinate. 2,3,4,5-Tetrahydrodipicolinate + NAD+ + H2O <=> (2S,4S)-4-Hydroxy-2,3,4,5-tetrahydrodipicolinate + NADH + H+ (R04198, EC 1.17.1.8). Catalysed by 4-hydroxy-tetrahydrodipicolinate reductase: QR42_10040. Alternatively: 2,3,4,5-Tetrahydrodipicolinate + NADP+ + H2O <=> (2S,4S)-4-Hydroxy-2,3,4,5-tetrahydrodipicolinate + NADPH + H+ (R04199, EC 1.17.1.8). Catalysed by 4-hydroxy-tetrahydrodipicolinate reductase: QR42_10040.
(5) 2,3,4,5-Tetrahydrodipicolinate <=> N-Acetyl-L-2-amino-6-oxopimelate. 2,3,4,5-Tetrahydrodipicolinate + Acetyl-CoA + H2O <=> N-Acetyl-L-2-amino-6-oxopimelate + CoA (R04364, EC 2.3.1.89). Catalysed by tetrahydrodipicolinate N-acetyltransferase: QR42_06730.
(6) N-Acetyl-L-2-amino-6-oxopimelate <=> N6-Acetyl-LL-2,6-diaminoheptanedioate. N6-Acetyl-LL-2,6-diaminoheptanedioate + 2-Oxoglutarate <=> N-Acetyl-L-2-amino-6-oxopimelate + L-Glutamate (R04467, EC 2.6.1.-). Catalysed by aminotransferase: QR42_06615.
(7) N6-Acetyl-LL-2,6-diaminoheptanedioate <=> LL-2,6-Diaminoheptanedioate. N6-Acetyl-LL-2,6-diaminoheptanedioate + H2O <=> Acetate + LL-2,6-Diaminoheptanedioate (R02733, EC 3.5.1.47). Catalysed by N-acetyldiaminopimelate deacetylase: QR42_06735.
(8) LL-2,6-Diaminoheptanedioate <=> meso-2,6-Diaminoheptanedioate (R02735, EC 5.1.1.7). Catalysed by diaminopimelate epimerase: QR42_14580.
(9) meso-2,6-Diaminoheptanedioate <=> L-Lysine. meso-2,6-Diaminoheptanedioate <=> L-Lysine + CO2 (R00451, EC 4.1.1.20). Catalysed by diaminopimelate decarboxylase: QR42_10465.

Methionine biosynthesis, aspartate => homoserine => methionine (module M00017, complete in this genome):
(1) L-Aspartate <=> 4-Phospho-L-aspartate. Reaction R00480 (QR42_02145, QR42_08115, QR42_12645), as in step 1 of module M00525.
(2) 4-Phospho-L-aspartate <=> L-Aspartate 4-semialdehyde. Reaction R02291 (QR42_08110), as in step 2 of module M00525.
(3) L-Aspartate 4-semialdehyde <=> L-Homoserine. L-Homoserine + NAD+ <=> L-Aspartate 4-semialdehyde + NADH + H+ (R01773, EC 1.1.1.3). Catalysed by homoserine dehydrogenase: QR42_14625. Alternatively: L-Homoserine + NADP+ <=> L-Aspartate 4-semialdehyde + NADPH + H+ (R01775, EC 1.1.1.3). Catalysed by homoserine dehydrogenase: QR42_14625.
(4) L-Homoserine <=> O-Succinyl-L-homoserine. Succinyl-CoA + L-Homoserine <=> CoA + O-Succinyl-L-homoserine (R01777, EC 2.3.1.46). Catalysed by homoserine O-succinyltransferase/O-acetyltransferase: QR42_09790.
(5) O-Succinyl-L-homoserine <=> L-Cystathionine. O-Succinyl-L-homoserine + L-Cysteine <=> L-Cystathionine + Succinate (R03260, EC 2.5.1.48). Catalysed by cystathionine gamma-synthase: QR42_05760.
(6) From the product of step 3: L-Homoserine <=> O-Phospho-L-homoserine. ATP + L-Homoserine <=> ADP + O-Phospho-L-homoserine (R01771, EC 2.7.1.39). Catalysed by homoserine kinase: QR42_14615.
(7) O-Phospho-L-homoserine <=> L-Cystathionine. Reaction R13363. No gene is listed for this step.
(8) L-Cystathionine <=> L-Homocysteine. L-Cystathionine + H2O <=> L-Homocysteine + Ammonia + Pyruvate (R01286, EC 4.4.1.13). Catalysed by cysteine-S-conjugate beta-lyase: QR42_05765; cysteine-S-conjugate beta-lyase: QR42_14270.
(9) L-Homocysteine <=> L-Methionine. 5-Methyltetrahydrofolate + L-Homocysteine <=> Tetrahydrofolate + L-Methionine (R00946, EC 2.1.1.13). Catalysed by 5-methyltetrahydrofolate--homocysteine methyltransferase: QR42_05320; methionine synthase / methylenetetrahydrofolate reductase (NADH): QR42_05325. Alternatively: 5-Methyltetrahydropteroyltri-L-glutamate + L-Homocysteine <=> Tetrahydropteroyltri-L-glutamate + L-Methionine (R04405, EC 2.1.1.14). Catalysed by 5-methyltetrahydropteroyltriglutamate--homocysteine methyltransferase: QR42_06270.

Gluconeogenesis, oxaloacetate => fructose-6P (module M00003, complete in this genome):
(1) Oxaloacetate <=> Phosphoenolpyruvate. ATP + Oxaloacetate <=> ADP + Phosphoenolpyruvate + CO2 (R00341, EC 4.1.1.49). Catalysed by phosphoenolpyruvate carboxykinase (ATP): QR42_13570.
(2) Phosphoenolpyruvate <=> 2-Phospho-D-glycerate. Reaction R00658 (eno), as in step 9 of module M00001.
(3) 2-Phospho-D-glycerate <=> 3-Phospho-D-glycerate. Reaction R01518 (QR42_04350, QR42_15390), as in step 8 of module M00001.
(4) 3-Phospho-D-glycerate <=> 3-Phospho-D-glyceroyl phosphate. Reaction R01512 (pgk), as in step 7 of module M00001.
(5) 3-Phospho-D-glyceroyl phosphate <=> D-Glyceraldehyde 3-phosphate. Reaction R01061 (QR42_15405, QR42_12850), as in step 6 of module M00001. Alternatively: Reaction R01063 (QR42_12850), as in step 6 of module M00001.
(6) D-Glyceraldehyde 3-phosphate <=> Glycerone phosphate. Reaction R01015 (tpiA), as in step 5 of module M00001.
(7) Glycerone phosphate + D-Glyceraldehyde 3-phosphate <=> D-Fructose 1,6-bisphosphate. Reaction R01068 (QR42_16840), as in step 4 of module M00001.
(8) D-Fructose 1,6-bisphosphate <=> D-Fructose 6-phosphate. D-Fructose 1,6-bisphosphate + H2O <=> D-Fructose 6-phosphate + Orthophosphate (R00762, EC 3.1.3.11). Catalysed by fructose-1,6-bisphosphatase II: glpX (QR42_16825).

Menaquinone biosynthesis, chorismate (+ polyprenyl-PP) => menaquinol (module M00116, complete in this genome):
(1) Chorismate <=> Isochorismate (R01717, EC 5.4.4.2). Catalysed by isochorismate synthase: QR42_18490; menaquinone-specific isochorismate synthase: QR42_13735.
(2) Isochorismate <=> 2-Succinyl-5-enolpyruvyl-6-hydroxy-3-cyclohexene-1-carboxylate. Isochorismate + 2-Oxoglutarate <=> 2-Succinyl-5-enolpyruvyl-6-hydroxy-3-cyclohexene-1-carboxylate + CO2 (R08165, EC 2.2.1.9). Catalysed by 2-succinyl-5-enolpyruvyl-6-hydroxy-3-cyclohexene-1-carboxylate synthase: QR42_13730.
(3) 2-Succinyl-5-enolpyruvyl-6-hydroxy-3-cyclohexene-1-carboxylate <=> (1R,6R)-6-Hydroxy-2-succinylcyclohexa-2,4-diene-1-carboxylate. 2-Succinyl-5-enolpyruvyl-6-hydroxy-3-cyclohexene-1-carboxylate <=> (1R,6R)-6-Hydroxy-2-succinylcyclohexa-2,4-diene-1-carboxylate + Pyruvate (R08166, EC 4.2.99.20). Catalysed by 2-succinyl-6-hydroxy-2,4-cyclohexadiene-1-carboxylate synthase: QR42_13725.
(4) (1R,6R)-6-Hydroxy-2-succinylcyclohexa-2,4-diene-1-carboxylate <=> 2-Succinylbenzoate. 2-Succinylbenzoate + H2O <=> (1R,6R)-6-Hydroxy-2-succinylcyclohexa-2,4-diene-1-carboxylate (R04031, EC 4.2.1.113). Catalysed by o-succinylbenzoate synthase: QR42_13710.
(5) 2-Succinylbenzoate <=> 2-Succinylbenzoyl-CoA. ATP + 2-Succinylbenzoate + CoA <=> AMP + Diphosphate + 2-Succinylbenzoyl-CoA (R04030, EC 6.2.1.26). Catalysed by o-succinylbenzoate---CoA ligase: QR42_13715.
(6) 2-Succinylbenzoyl-CoA <=> 1,4-Dihydroxy-2-naphthoyl-CoA. 2-Succinylbenzoyl-CoA <=> 1,4-Dihydroxy-2-naphthoyl-CoA + H2O (R07263, EC 4.1.3.36). Catalysed by naphthoate synthase: QR42_13720.
(7) 1,4-Dihydroxy-2-naphthoyl-CoA <=> 1,4-Dihydroxy-2-naphthoate. 1,4-Dihydroxy-2-naphthoyl-CoA + H2O <=> 1,4-Dihydroxy-2-naphthoate + CoA (R07262, EC 3.1.2.28). Catalysed by 1,4-dihydroxy-2-naphthoyl-CoA hydrolase: QR42_14385.
(8) 1,4-Dihydroxy-2-naphthoate + all-trans-Polyprenyl diphosphate <=> Demethylmenaquinol. all-trans-Polyprenyl diphosphate + 1,4-Dihydroxy-2-naphthoate <=> Demethylmenaquinol + Diphosphate + CO2 (R10757, EC 2.5.1.74). Catalysed by 1,4-dihydroxy-2-naphthoate polyprenyltransferase: QR42_13740.
(9) Demethylmenaquinol <=> Menaquinol. Demethylmenaquinol + S-Adenosyl-L-methionine <=> Menaquinol + S-Adenosyl-L-homocysteine (R09736, EC 2.1.1.163). Catalysed by demethylmenaquinone methyltransferase / 2-methoxy-6-polyprenyl-1,4-benzoquinol methylase: QR42_10170.

C5 isoprenoid biosynthesis, non-mevalonate pathway (module M00096, complete in this genome):
(1) D-Glyceraldehyde 3-phosphate + Pyruvate <=> 1-Deoxy-D-xylulose 5-phosphate. Pyruvate + D-Glyceraldehyde 3-phosphate <=> 1-Deoxy-D-xylulose 5-phosphate + CO2 (R05636, EC 2.2.1.7). Catalysed by 1-deoxy-D-xylulose-5-phosphate synthase: QR42_10915.
(2) 1-Deoxy-D-xylulose 5-phosphate <=> 2-C-Methyl-D-erythritol 4-phosphate. 2-C-Methyl-D-erythritol 4-phosphate + NADP+ <=> 1-Deoxy-D-xylulose 5-phosphate + NADPH + H+ (R05688, EC 1.1.1.267). Catalysed by 1-deoxy-D-xylulose-5-phosphate reductoisomerase: QR42_07930.
(3) 2-C-Methyl-D-erythritol 4-phosphate <=> 4-(Cytidine 5'-diphospho)-2-C-methyl-D-erythritol. 2-C-Methyl-D-erythritol 4-phosphate + CTP <=> 4-(Cytidine 5'-diphospho)-2-C-methyl-D-erythritol + Diphosphate (R05633, EC 2.7.7.60). Catalysed by 2-C-methyl-D-erythritol 4-phosphate cytidylyltransferase: QR42_00600.
(4) 4-(Cytidine 5'-diphospho)-2-C-methyl-D-erythritol <=> 2-Phospho-4-(cytidine 5'-diphospho)-2-C-methyl-D-erythritol. 4-(Cytidine 5'-diphospho)-2-C-methyl-D-erythritol + ATP <=> 2-Phospho-4-(cytidine 5'-diphospho)-2-C-methyl-D-erythritol + ADP (R05634, EC 2.7.1.148). Catalysed by 4-diphosphocytidyl-2-C-methyl-D-erythritol kinase: ipk (QR42_00295).
(5) 2-Phospho-4-(cytidine 5'-diphospho)-2-C-methyl-D-erythritol <=> 2-C-Methyl-D-erythritol 2,4-cyclodiphosphate. 2-Phospho-4-(cytidine 5'-diphospho)-2-C-methyl-D-erythritol <=> 2-C-Methyl-D-erythritol 2,4-cyclodiphosphate + CMP (R05637, EC 4.6.1.12). Catalysed by 2-C-methyl-D-erythritol 2,4-cyclodiphosphate synthase: QR42_00605.
(6) 2-C-Methyl-D-erythritol 2,4-cyclodiphosphate <=> 1-Hydroxy-2-methyl-2-butenyl 4-diphosphate. 2-C-Methyl-D-erythritol 2,4-cyclodiphosphate + 2 Reduced ferredoxin <=> 1-Hydroxy-2-methyl-2-butenyl 4-diphosphate + H2O + 2 Oxidized ferredoxin (R08689, EC 1.17.7.1). Catalysed by (E)-4-hydroxy-3-methylbut-2-enyl-diphosphate synthase: QR42_11295. Alternatively: 1-Hydroxy-2-methyl-2-butenyl 4-diphosphate + H2O + Oxidized flavodoxin <=> 2-C-Methyl-D-erythritol 2,4-cyclodiphosphate + Reduced flavodoxin (R10859, EC 1.17.7.3). Catalysed by (E)-4-hydroxy-3-methylbut-2-enyl-diphosphate synthase: QR42_11295.
(7) 1-Hydroxy-2-methyl-2-butenyl 4-diphosphate <=> Isopentenyl diphosphate. 1-Hydroxy-2-methyl-2-butenyl 4-diphosphate + 2 Reduced ferredoxin + 2 H+ <=> Isopentenyl diphosphate + 2 Oxidized ferredoxin + H2O (R05884, EC 1.17.7.4). Catalysed by 4-hydroxy-3-methylbut-2-en-1-yl diphosphate reductase: QR42_11355.
(8) Isopentenyl diphosphate <=> Dimethylallyl diphosphate (R01123, EC 5.3.3.2). Catalysed by isopentenyl-diphosphate Delta-isomerase: QR42_10235.

Heme biosynthesis, bacteria, glutamyl-tRNA => coproporphyrin III => heme (module M00926, complete in this genome):
(1) L-Glutamyl-tRNA(Glu) <=> (S)-4-Amino-5-oxopentanoate. L-Glutamyl-tRNA(Glu) + NADPH + H+ <=> (S)-4-Amino-5-oxopentanoate + tRNA(Glu) + NADP+ (R04109, EC 1.2.1.70). Catalysed by glutamyl-tRNA reductase: QR42_12435.
(2) (S)-4-Amino-5-oxopentanoate <=> 5-Aminolevulinate. 5-Aminolevulinate <=> (S)-4-Amino-5-oxopentanoate (R02272, EC 5.4.3.8). Catalysed by glutamate-1-semialdehyde 2,1-aminomutase: QR42_04215, QR42_12410.
(3) 5-Aminolevulinate <=> Porphobilinogen. 2 5-Aminolevulinate <=> Porphobilinogen + 2 H2O (R00036, EC 4.2.1.24). Catalysed by porphobilinogen synthase: QR42_12415.
(4) Porphobilinogen <=> Hydroxymethylbilane. 4 Porphobilinogen + H2O <=> Hydroxymethylbilane + 4 Ammonia (R00084, EC 2.5.1.61). Catalysed by hydroxymethylbilane synthase: QR42_12425.
(5) Hydroxymethylbilane <=> Uroporphyrinogen III. Hydroxymethylbilane <=> Uroporphyrinogen III + H2O (R03165, EC 4.2.1.75). Catalysed by uroporphyrinogen-III synthase: QR42_09165, QR42_12420.
(6) Uroporphyrinogen III <=> Coproporphyrinogen III. Uroporphyrinogen III <=> Coproporphyrinogen III + 4 CO2 (R03197, EC 4.1.1.37). Catalysed by uroporphyrinogen decarboxylase: QR42_04995.
(7) Coproporphyrinogen III <=> Coproporphyrin III. Coproporphyrinogen III + 3 Oxygen <=> Coproporphyrin III + 3 Hydrogen peroxide (R04178, EC 1.3.3.15). Catalysed by protoporphyrinogen/coproporphyrinogen III oxidase: QR42_05005.
(8) Coproporphyrin III <=> Fe-coproporphyrin III. Fe-coproporphyrin III + 2 H+ <=> Coproporphyrin III + Fe2+ (R11329, EC 4.99.1.9). Catalysed by protoporphyrin/coproporphyrin ferrochelatase: QR42_05000.
(9) Fe-coproporphyrin III <=> Heme. Fe-coproporphyrin III + 2 Hydrogen peroxide <=> Heme + 2 CO2 + 4 H2O (R11522, EC 1.3.98.5). Catalysed by hydrogen peroxide-dependent heme synthase: QR42_17140.

Thiamine biosynthesis, prokaryotes, AIR (+ DXP/glycine) => TMP/TPP (module M00895, complete in this genome):
(1) Sulfur-carrier protein <=> Adenylyl-[sulfur-carrier protein]. Sulfur-carrier protein + ATP <=> Adenylyl-[sulfur-carrier protein] + Diphosphate (R07459, EC 2.7.7.73). Catalysed by sulfur carrier protein ThiS adenylyltransferase: QR42_05670.
(2) Adenylyl-[sulfur-carrier protein] <=> Thiocarboxy-[sulfur-carrier protein]. [Enzyme]-S-sulfanylcysteine + Adenylyl-[sulfur-carrier protein] + Reduced acceptor <=> AMP + Thiocarboxy-[sulfur-carrier protein] + [Enzyme]-cysteine + Acceptor (R07461, EC 2.8.1.4). Catalysed by tRNA uracil 4-sulfurtransferase: QR42_13125.
(3) New starting compound: Glycine <=> Iminoglycine. Glycine + Oxygen <=> Iminoglycine + Hydrogen peroxide (R07463, EC 1.4.3.19). Catalysed by glycine oxidase: QR42_05655.
(4) 1-Deoxy-D-xylulose 5-phosphate + Iminoglycine + Thiocarboxy-[sulfur-carrier protein] <=> 2-[(2R,5Z)-2-Carboxy-4-methylthiazol-5(2H)-ylidene]ethyl phosphate. 1-Deoxy-D-xylulose 5-phosphate + Iminoglycine + Thiocarboxy-[sulfur-carrier protein] <=> 2-[(2R,5Z)-2-Carboxy-4-methylthiazol-5(2H)-ylidene]ethyl phosphate + Sulfur-carrier protein + 2 H2O (R10247, EC 2.8.1.10). Catalysed by thiazole synthase: QR42_05665.
(5) 2-[(2R,5Z)-2-Carboxy-4-methylthiazol-5(2H)-ylidene]ethyl phosphate <=> 2-(2-Carboxy-4-methylthiazol-5-yl)ethyl phosphate (R09977, EC 5.3.99.10). Catalysed by thiazole tautomerase (transcriptional regulator TenI): QR42_05650.
(6) New starting compound: Aminoimidazole ribotide <=> 4-Amino-2-methyl-5-(phosphooxymethyl)pyrimidine. Aminoimidazole ribotide + S-Adenosyl-L-methionine <=> 4-Amino-2-methyl-5-(phosphooxymethyl)pyrimidine + 5'-Deoxyadenosine + L-Methionine + Formate + CO (R03472, EC 4.1.99.17). Catalysed by phosphomethylpyrimidine synthase: QR42_12250.
(7) 4-Amino-2-methyl-5-(phosphooxymethyl)pyrimidine <=> 4-Amino-5-hydroxymethyl-2-methylpyrimidine diphosphate. ATP + 4-Amino-2-methyl-5-(phosphooxymethyl)pyrimidine <=> ADP + 4-Amino-5-hydroxymethyl-2-methylpyrimidine diphosphate (R04509, EC 2.7.4.7). Catalysed by hydroxymethylpyrimidine/phosphomethylpyrimidine kinase: QR42_05675.
(8) 4-Amino-5-hydroxymethyl-2-methylpyrimidine diphosphate + 2-(2-Carboxy-4-methylthiazol-5-yl)ethyl phosphate <=> Thiamin monophosphate. 4-Amino-5-hydroxymethyl-2-methylpyrimidine diphosphate + 2-(2-Carboxy-4-methylthiazol-5-yl)ethyl phosphate <=> Thiamin monophosphate + Diphosphate + CO2 (R10712, EC 2.5.1.3). Catalysed by thiamine-phosphate pyrophosphorylase: thiE (QR42_17455).
(9) Thiamin monophosphate <=> Thiamin diphosphate. ATP + Thiamin monophosphate <=> ADP + Thiamin diphosphate (R00617, EC 2.7.4.16). Catalysed by thiamine-monophosphate kinase: QR42_02975.

Deoxyribonucleotide biosynthesis, ADP/GDP/CDP/UDP => dATP/dGTP/dCTP/dUTP (module M00053, complete in this genome):
(1) ADP <=> dADP. dADP + Thioredoxin disulfide + H2O <=> Thioredoxin + ADP (R02017, EC 1.17.4.1). Catalysed by ribonucleoside-diphosphate reductase alpha chain: QR42_08365; ribonucleoside-diphosphate reductase beta chain: QR42_08370.
(2) dADP <=> dATP. ATP + dADP <=> ADP + dATP (R01137, EC 2.7.4.6). Catalysed by nucleoside-diphosphate kinase: QR42_10160.
(3) New starting compound: GDP <=> dGDP. dGDP + Thioredoxin disulfide + H2O <=> GDP + Thioredoxin (R02019, EC 1.17.4.1). Catalysed by ribonucleoside-diphosphate reductase alpha chain: QR42_08365; ribonucleoside-diphosphate reductase beta chain: QR42_08370.
(4) dGDP <=> dGTP. ATP + dGDP <=> ADP + dGTP (R01857, EC 2.7.4.6). Catalysed by nucleoside-diphosphate kinase: QR42_10160.
(5) New starting compound: CDP <=> dCDP. dCDP + Thioredoxin disulfide + H2O <=> Thioredoxin + CDP (R02024, EC 1.17.4.1). Catalysed by ribonucleoside-diphosphate reductase alpha chain: QR42_08365; ribonucleoside-diphosphate reductase beta chain: QR42_08370.
(6) dCDP <=> dCTP. ATP + dCDP <=> ADP + dCTP (R02326, EC 2.7.4.6). Catalysed by nucleoside-diphosphate kinase: QR42_10160.
(7) New starting compound: UDP <=> dUDP. dUDP + Thioredoxin disulfide + H2O <=> Thioredoxin + UDP (R02018, EC 1.17.4.1). Catalysed by ribonucleoside-diphosphate reductase alpha chain: QR42_08365; ribonucleoside-diphosphate reductase beta chain: QR42_08370.
(8) dUDP <=> dUTP. ATP + dUDP <=> ADP + dUTP (R02331, EC 2.7.4.6). Catalysed by nucleoside-diphosphate kinase: QR42_10160.

Siroheme biosynthesis, glutamyl-tRNA => siroheme (module M00846, complete in this genome):
(1) L-Glutamyl-tRNA(Glu) <=> (S)-4-Amino-5-oxopentanoate. Reaction R04109 (QR42_12435), as in step 1 of module M00926.
(2) (S)-4-Amino-5-oxopentanoate <=> 5-Aminolevulinate. Reaction R02272 (QR42_04215, QR42_12410), as in step 2 of module M00926.
(3) 5-Aminolevulinate <=> Porphobilinogen. Reaction R00036 (QR42_12415), as in step 3 of module M00926.
(4) Porphobilinogen <=> Hydroxymethylbilane. Reaction R00084 (QR42_12425), as in step 4 of module M00926.
(5) Hydroxymethylbilane <=> Uroporphyrinogen III. Reaction R03165 (QR42_09165, QR42_12420), as in step 5 of module M00926.
(6) Uroporphyrinogen III <=> Precorrin 2. 2 S-Adenosyl-L-methionine + Uroporphyrinogen III <=> 2 S-Adenosyl-L-homocysteine + Precorrin 2 (R03194, EC 2.1.1.107). Catalysed by uroporphyrin-III C-methyltransferase: QR42_07460.
(7) Precorrin 2 <=> Sirohydrochlorin. Precorrin 2 + NAD+ <=> Sirohydrochlorin + NADH + H+ (R03947, EC 1.3.1.76). Catalysed by precorrin-2 dehydrogenase: QR42_07470.
(8) Sirohydrochlorin <=> Siroheme. Siroheme + 2 H+ <=> Fe2+ + Sirohydrochlorin (R02864, EC 4.99.1.4). Catalysed by sirohydrochlorin ferrochelatase: QR42_07465.

PreQ1 biosynthesis, GTP => 7-Aminomethyl-7-deazaguanine (module M00988, complete in this genome):
(1) GTP <=> Formamidopyrimidine nucleoside triphosphate. Reaction R00428 (QR42_02375, QR42_10185, QR42_03590), as in step 1 of module M00126.
(2) Formamidopyrimidine nucleoside triphosphate <=> 2,5-Diaminopyrimidine nucleoside triphosphate. Reaction R05046 (QR42_02375, QR42_10185, QR42_03590), as in step 2 of module M00126.
(3) 2,5-Diaminopyrimidine nucleoside triphosphate <=> 2,5-Diamino-6-(5'-triphosphoryl-3',4'-trihydroxy-2'-oxopentyl)-amino-4-oxopyrimidine. Reaction R05048 (QR42_02375, QR42_10185, QR42_03590), as in step 3 of module M00126.
(4) 2,5-Diamino-6-(5'-triphosphoryl-3',4'-trihydroxy-2'-oxopentyl)-amino-4-oxopyrimidine <=> 7,8-Dihydroneopterin 3'-triphosphate. Reaction R04639 (QR42_02375, QR42_10185, QR42_03590), as in step 4 of module M00126.
(5) 7,8-Dihydroneopterin 3'-triphosphate <=> 6-Carboxy-5,6,7,8-tetrahydropterin. 7,8-Dihydroneopterin 3'-triphosphate + H2O <=> 6-Carboxy-5,6,7,8-tetrahydropterin + Acetaldehyde + Triphosphate (R09959, EC 4.1.2.50). Catalysed by 6-pyruvoyltetrahydropterin/6-carboxytetrahydropterin synthase: QR42_02370, QR42_06485.
(6) 6-Carboxy-5,6,7,8-tetrahydropterin <=> 7-Carboxy-7-carbaguanine. 6-Carboxy-5,6,7,8-tetrahydropterin <=> 7-Carboxy-7-carbaguanine + Ammonia (R10002, EC 4.3.99.3). Catalysed by 7-carboxy-7-deazaguanine synthase: QR42_02360, QR42_06490.
(7) 7-Carboxy-7-carbaguanine <=> 7-Cyano-7-carbaguanine. 2 ATP + Ammonia + 7-Carboxy-7-carbaguanine <=> 2 AMP + 2 Diphosphate + 7-Cyano-7-carbaguanine (R09978, EC 6.3.4.20). Catalysed by 7-cyano-7-deazaguanine synthase: QR42_02365, QR42_06480.
(8) 7-Cyano-7-carbaguanine <=> 7-Aminomethyl-7-carbaguanine. 7-Aminomethyl-7-carbaguanine + 2 NADP+ <=> 7-Cyano-7-carbaguanine + 2 NADPH + 2 H+ (R07605, EC 1.7.1.13). Catalysed by 7-cyano-7-deazaguanine reductase: QR42_02380, QR42_06495.

Shikimate pathway, phosphoenolpyruvate + erythrose-4P => chorismate (module M00022, complete in this genome):
(1) Phosphoenolpyruvate + D-Erythrose 4-phosphate <=> 2-Dehydro-3-deoxy-D-arabino-heptonate 7-phosphate. Phosphoenolpyruvate + D-Erythrose 4-phosphate + H2O <=> 2-Dehydro-3-deoxy-D-arabino-heptonate 7-phosphate + Orthophosphate (R01826, EC 2.5.1.54). Catalysed by 3-deoxy-7-phosphoheptulonate synthase / chorismate mutase: QR42_13220.
(2) 2-Dehydro-3-deoxy-D-arabino-heptonate 7-phosphate <=> 3-Dehydroquinate. 2-Dehydro-3-deoxy-D-arabino-heptonate 7-phosphate <=> 3-Dehydroquinate + Orthophosphate (R03083, EC 4.2.3.4). Catalysed by 3-dehydroquinate synthase: QR42_10145.
(3) 3-Dehydroquinate <=> 3-Dehydroshikimate. 3-Dehydroquinate <=> 3-Dehydroshikimate + H2O (R03084, EC 4.2.1.10). Catalysed by 3-dehydroquinate dehydratase I: QR42_01770; 3-dehydroquinate dehydratase II: QR42_11015.
(4) 3-Dehydroshikimate <=> Shikimate. Shikimate + NADP+ <=> 3-Dehydroshikimate + NADPH + H+ (R02413, EC 1.1.1.25). Catalysed by shikimate dehydrogenase: QR42_11605.
(5) Shikimate <=> Shikimate 3-phosphate. ATP + Shikimate <=> ADP + Shikimate 3-phosphate (R02412, EC 2.7.1.71). Catalysed by shikimate kinase: QR42_01805.
(6) Shikimate 3-phosphate <=> 5-O-(1-Carboxyvinyl)-3-phosphoshikimate. Phosphoenolpyruvate + Shikimate 3-phosphate <=> Orthophosphate + 5-O-(1-Carboxyvinyl)-3-phosphoshikimate (R03460, EC 2.5.1.19). Catalysed by 3-phosphoshikimate 1-carboxyvinyltransferase: QR42_10095.
(7) 5-O-(1-Carboxyvinyl)-3-phosphoshikimate <=> Chorismate. 5-O-(1-Carboxyvinyl)-3-phosphoshikimate <=> Chorismate + Orthophosphate (R01714, EC 4.2.3.5). Catalysed by chorismate synthase: QR42_10150.

UDP-MurNAc biosynthesis, Fru-6P => UDP-MurNAc (module M00995, complete in this genome):
(1) D-Fructose 6-phosphate <=> D-Glucosamine 6-phosphate. L-Glutamine + D-Fructose 6-phosphate <=> L-Glutamate + D-Glucosamine 6-phosphate (R00768, EC 2.6.1.16). Catalysed by glutamine---fructose-6-phosphate transaminase (isomerizing): QR42_01070.
(2) D-Glucosamine 6-phosphate <=> alpha-D-Glucosamine 1-phosphate. alpha-D-Glucosamine 1-phosphate <=> D-Glucosamine 6-phosphate (R02060, EC 5.4.2.10). Catalysed by phosphoglucosamine mutase: QR42_01065.
(3) alpha-D-Glucosamine 1-phosphate <=> N-Acetyl-alpha-D-glucosamine 1-phosphate. Acetyl-CoA + alpha-D-Glucosamine 1-phosphate <=> CoA + N-Acetyl-alpha-D-glucosamine 1-phosphate (R05332, EC 2.3.1.157). Catalysed by bifunctional UDP-N-acetylglucosamine pyrophosphorylase / glucosamine-1-phosphate N-acetyltransferase: glmU (QR42_00315).
(4) N-Acetyl-alpha-D-glucosamine 1-phosphate <=> UDP-N-acetyl-alpha-D-glucosamine. UTP + N-Acetyl-alpha-D-glucosamine 1-phosphate <=> Diphosphate + UDP-N-acetyl-alpha-D-glucosamine (R00416, EC 2.7.7.23). Catalysed by bifunctional UDP-N-acetylglucosamine pyrophosphorylase / glucosamine-1-phosphate N-acetyltransferase: glmU.
(5) UDP-N-acetyl-alpha-D-glucosamine <=> UDP-N-acetyl-3-(1-carboxyvinyl)-D-glucosamine. Phosphoenolpyruvate + UDP-N-acetyl-alpha-D-glucosamine <=> UDP-N-acetyl-3-(1-carboxyvinyl)-D-glucosamine + Orthophosphate (R00660, EC 2.5.1.7). Catalysed by UDP-N-acetylglucosamine 1-carboxyvinyltransferase: QR42_16665, QR42_16830.
(6) UDP-N-acetyl-3-(1-carboxyvinyl)-D-glucosamine <=> UDP-N-acetylmuramate. UDP-N-acetylmuramate + NAD+ <=> UDP-N-acetyl-3-(1-carboxyvinyl)-D-glucosamine + NADH + H+ (R03191, EC 1.3.1.98). Catalysed by UDP-N-acetylmuramate dehydrogenase: QR42_07245. Alternatively: UDP-N-acetylmuramate + NADP+ <=> UDP-N-acetyl-3-(1-carboxyvinyl)-D-glucosamine + NADPH + H+ (R03192, EC 1.3.1.98). Catalysed by UDP-N-acetylmuramate dehydrogenase: QR42_07245.

Methylcitrate cycle (module M00982, complete in this genome):
(1) Oxaloacetate + Propanoyl-CoA <=> 2-Methylcitrate. 2-Methylcitrate + CoA <=> Propanoyl-CoA + Oxaloacetate + H2O (R00931, EC 2.3.3.5). Catalysed by 2-methylcitrate synthase: QR42_12895.
(2) 2-Methylcitrate <=> 2-Methyl-trans-aconitate. Reaction R11263. No gene is listed for this step.
(3) 2-Methyl-trans-aconitate <=> (Z)-But-2-ene-1,2,3-tricarboxylate. Reaction R11264. No gene is listed for this step.
Alternative to steps 2-3: 2-Methylcitrate <=> (Z)-But-2-ene-1,2,3-tricarboxylate. 2-Methylcitrate <=> (Z)-But-2-ene-1,2,3-tricarboxylate + H2O (R04424, EC 4.2.1.79). Catalysed by 2-methylcitrate dehydratase: prpD (QR42_09400).
(4) (Z)-But-2-ene-1,2,3-tricarboxylate <=> (2S,3R)-3-Hydroxybutane-1,2,3-tricarboxylate. (2S,3R)-3-Hydroxybutane-1,2,3-tricarboxylate <=> (Z)-But-2-ene-1,2,3-tricarboxylate + H2O (R04425, EC 4.2.1.99). Catalysed by aconitate hydratase A / 2-methylisocitrate dehydratase: QR42_08690.
(5) (2S,3R)-3-Hydroxybutane-1,2,3-tricarboxylate <=> Succinate. (2S,3R)-3-Hydroxybutane-1,2,3-tricarboxylate <=> Pyruvate + Succinate (R00409, EC 4.1.3.30). Catalysed by methylisocitrate lyase: QR42_09395.
(6) Succinate <=> Fumarate. Reaction R02164 (sdhA, sdhB, QR42_12635), as in step 8 of module M00009.
(7) Fumarate <=> (S)-Malate. Reaction R01082 (QR42_14955), as in step 9 of module M00009.
(8) (S)-Malate <=> Oxaloacetate. Reaction R00342 (QR42_12885), as in step 10 of module M00009.

Ornithine biosynthesis, glutamate => ornithine (module M00028, complete in this genome):
(1) L-Glutamate <=> N-Acetyl-L-glutamate. Acetyl-CoA + L-Glutamate <=> CoA + N-Acetyl-L-glutamate (R00259, EC 2.3.1.1). Catalysed by glutamate N-acetyltransferase / amino-acid N-acetyltransferase: QR42_05405.
(2) N-Acetyl-L-glutamate <=> N-Acetyl-L-glutamate 5-phosphate. ATP + N-Acetyl-L-glutamate <=> ADP + N-Acetyl-L-glutamate 5-phosphate (R02649, EC 2.7.2.8). Catalysed by acetylglutamate kinase: QR42_05410.
(3) N-Acetyl-L-glutamate 5-phosphate <=> N-Acetyl-L-glutamate 5-semialdehyde. N-Acetyl-L-glutamate 5-semialdehyde + Orthophosphate + NADP+ <=> N-Acetyl-L-glutamate 5-phosphate + NADPH + H+ (R03443, EC 1.2.1.38). Catalysed by N-acetyl-gamma-glutamyl-phosphate reductase: QR42_05400.
(4) N-Acetyl-L-glutamate 5-semialdehyde <=> N-Acetylornithine. N-Acetylornithine + 2-Oxoglutarate <=> N-Acetyl-L-glutamate 5-semialdehyde + L-Glutamate (R02283, EC 2.6.1.11). Catalysed by acetylornithine/N-succinyldiaminopimelate aminotransferase: argD (QR42_05415).
(5) N-Acetylornithine <=> L-Ornithine. N-Acetylornithine + H2O <=> Acetate + L-Ornithine (R00669, EC 3.5.1.16). Catalysed by acetylornithine deacetylase: QR42_03310. Alternatively: N-Acetylornithine + L-Glutamate <=> L-Ornithine + N-Acetyl-L-glutamate (R02282, EC 2.3.1.35). Catalysed by glutamate N-acetyltransferase / amino-acid N-acetyltransferase: QR42_05405.

Cysteine biosynthesis, methionine => cysteine (module M00609, complete in this genome):
(1) L-Methionine <=> S-Adenosyl-L-methionine. Reaction R00177 (QR42_13565), as in step 1 of module M00034.
(2) S-Adenosyl-L-methionine <=> S-Adenosyl-L-homocysteine (R10404, EC 2.1.1.-). Catalysed by putative AdoMet-dependent methyltransferase: QR42_11975.
(3) S-Adenosyl-L-homocysteine <=> S-Ribosyl-L-homocysteine. S-Adenosyl-L-homocysteine + H2O <=> S-Ribosyl-L-homocysteine + Adenine (R00194, EC 3.2.2.9). Catalysed by adenosylhomocysteine nucleosidase: QR42_11970.
(4) S-Ribosyl-L-homocysteine <=> L-Homocysteine. S-Ribosyl-L-homocysteine <=> (S)-4,5-Dihydroxypentane-2,3-dione + L-Homocysteine (R01291, EC 4.4.1.21). Catalysed by S-ribosylhomocysteine lyase: QR42_13665.
(5) L-Homocysteine <=> L-Cystathionine. O-Acetyl-L-serine + L-Homocysteine <=> L-Cystathionine + Acetate (R10305, EC 2.5.1.134). Catalysed by cystathionine beta-synthase (O-acetyl-L-serine): QR42_11965.
(6) L-Cystathionine <=> L-Cysteine. L-Cystathionine + H2O <=> L-Cysteine + Ammonia + 2-Oxobutanoate (R01001, EC 4.4.1.1). Catalysed by cystathionine gamma-lyase / homocysteine desulfhydrase: QR42_11960.

Bacilysin biosynthesis, prephenate => bacilysin (module M00787, complete in this genome):
(1) Prephenate <=> 3-[(4R)-4-Hydroxycyclohexa-1,5-dien-1-yl]-2-oxopropanoate. Prephenate <=> 3-[(4R)-4-Hydroxycyclohexa-1,5-dien-1-yl]-2-oxopropanoate + CO2 (R10934, EC 4.1.1.100). Catalysed by prephenate decarboxylase: QR42_17160.
(2) 3-[(4R)-4-Hydroxycyclohexa-1,5-dien-1-yl]-2-oxopropanoate <=> 3-[(1E,4R)-4-Hydroxycyclohex-2-en-1-ylidene]-2-oxopropanoate (R11065, EC 5.3.3.19). Catalysed by 3-[(4R)-4-hydroxycyclohexa-1,5-dien-1-yl]-2-oxopropanoate isomerase: QR42_17165.
(3) 3-[(1E,4R)-4-Hydroxycyclohex-2-en-1-ylidene]-2-oxopropanoate <=> (3E)-3-[(1R,5R,6S)-5-Hydroxy-7-oxabicyclo[4.1.0]heptan-2-ylidene]-2-oxopropanoate. Reaction R11066. No gene is listed for this step.
(4) (3E)-3-[(1R,5R,6S)-5-Hydroxy-7-oxabicyclo[4.1.0]heptan-2-ylidene]-2-oxopropanoate <=> 3-[(1R,2S,5R,6S)-5-Hydroxy-7-oxabicyclo[4.1.0]heptan-2-yl]-2-oxopropanoate. (3E)-3-[(1R,5R,6S)-5-Hydroxy-7-oxabicyclo[4.1.0]heptan-2-ylidene]-2-oxopropanoate + NADH + H+ <=> 3-[(1R,2S,5R,6S)-5-Hydroxy-7-oxabicyclo[4.1.0]heptan-2-yl]-2-oxopropanoate + NAD+ (R11067). Catalysed by bacilysin biosynthesis oxidoreductase BacG: QR42_17185.
(5) 3-[(1R,2S,5R,6S)-5-Hydroxy-7-oxabicyclo[4.1.0]heptan-2-yl]-2-oxopropanoate <=> L-Dihydroanticapsin. 3-[(1R,2S,5R,6S)-5-Hydroxy-7-oxabicyclo[4.1.0]heptan-2-yl]-2-oxopropanoate + L-Phenylalanine <=> L-Dihydroanticapsin + Phenylpyruvate (R11068). Catalysed by bacilysin biosynthesis transaminase BacF: QR42_17180.
